A KEGG organism pathway
Organism: Sphingobacterium zhuxiongii (Prokaryotes > Bacteria > Bacteroidota > Sphingobacterium)
The steps and any description are KEGG's general ones. This genome's genes are matched to them by orthology.

## Reaction sequence 1
(1) Pyruvate => (S)-2-Acetolactate. (S)-2-Acetolactate + CO2 <=> 2 Pyruvate (R00226, EC 2.2.1.6). Catalysed by acetolactate synthase I/II/III large subunit: ilvB (GFH32_14825); acetolactate synthase I/III small subunit: ilvN (GFH32_14830).
(2) (S)-2-Acetolactate <=> 3-Hydroxy-3-methyl-2-oxobutanoic acid (R05071, EC 1.1.1.86). Catalysed by ketol-acid reductoisomerase: ilvC (GFH32_14840).
(3) 3-Hydroxy-3-methyl-2-oxobutanoic acid => (R)-2,3-Dihydroxy-3-methylbutanoate. (R)-2,3-Dihydroxy-3-methylbutanoate + NADP+ <=> 3-Hydroxy-3-methyl-2-oxobutanoic acid + NADPH + H+ (R04440, EC 1.1.1.86). Catalysed by ketol-acid reductoisomerase: ilvC.
  Alternative to steps 2-3: (S)-2-Acetolactate => (R)-2,3-Dihydroxy-3-methylbutanoate. (R)-2,3-Dihydroxy-3-methylbutanoate + NADP+ <=> (S)-2-Acetolactate + NADPH + H+ (R04439, EC 1.1.1.86). Catalysed by ketol-acid reductoisomerase: ilvC.
(4) (R)-2,3-Dihydroxy-3-methylbutanoate => 3-Methyl-2-oxobutanoic acid. (R)-2,3-Dihydroxy-3-methylbutanoate <=> 3-Methyl-2-oxobutanoic acid + H2O (R04441, EC 4.2.1.9). Catalysed by dihydroxy-acid dehydratase: ilvD (GFH32_08855), ilvD (GFH32_14820).
(5) 3-Methyl-2-oxobutanoic acid <=> L-Valine. L-Valine + 2-Oxoglutarate <=> 3-Methyl-2-oxobutanoic acid + L-Glutamate (R01214, EC 2.6.1.42). Catalysed by branched-chain amino acid aminotransferase: GFH32_02625, GFH32_08505, GFH32_14815.
(6) New starting compound: 2-Oxobutanoate => (S)-2-Aceto-2-hydroxybutanoate. Pyruvate + 2-Oxobutanoate <=> (S)-2-Aceto-2-hydroxybutanoate + CO2 (R08648, EC 2.2.1.6). Catalysed by acetolactate synthase I/II/III large subunit: ilvB; acetolactate synthase I/III small subunit: ilvN.
(7) (S)-2-Aceto-2-hydroxybutanoate <=> (R)-3-Hydroxy-3-methyl-2-oxopentanoate (R05069, EC 1.1.1.86). Catalysed by ketol-acid reductoisomerase: ilvC.
(8) (R)-3-Hydroxy-3-methyl-2-oxopentanoate => (R)-2,3-Dihydroxy-3-methylpentanoate. (R)-2,3-Dihydroxy-3-methylpentanoate + NADP+ <=> (R)-3-Hydroxy-3-methyl-2-oxopentanoate + NADPH + H+ (R05068, EC 1.1.1.86). Catalysed by ketol-acid reductoisomerase: ilvC.
(9) (R)-2,3-Dihydroxy-3-methylpentanoate => (S)-3-Methyl-2-oxopentanoic acid. (R)-2,3-Dihydroxy-3-methylpentanoate <=> (S)-3-Methyl-2-oxopentanoic acid + H2O (R05070, EC 4.2.1.9). Catalysed by dihydroxy-acid dehydratase: ilvD.
(10) (S)-3-Methyl-2-oxopentanoic acid <=> L-Isoleucine. L-Isoleucine + 2-Oxoglutarate <=> (S)-3-Methyl-2-oxopentanoic acid + L-Glutamate (R02199, EC 2.6.1.42). Catalysed by branched-chain amino acid aminotransferase: GFH32_02625, GFH32_08505, GFH32_14815.

## Reaction sequence 2
(1) Oxaloacetate + Acetyl-CoA => Citrate. Citrate + CoA <=> Acetyl-CoA + H2O + Oxaloacetate (R00351, EC 2.3.3.1, 2.3.3.5). Catalysed by citrate synthase: GFH32_03690; 2-methylcitrate synthase: prpC (GFH32_08100).
(2) Citrate => Isocitrate. Citrate <=> cis-Aconitate + H2O (R01325, EC 4.2.1.3). Catalysed by aconitate hydratase: GFH32_10820. Then: Isocitrate <=> cis-Aconitate + H2O (R01900, EC 4.2.1.3). Catalysed by aconitate hydratase: GFH32_10820. Alternatively: Citrate <=> Isocitrate (R01324, EC 4.2.1.3). Catalysed by aconitate hydratase: GFH32_10820.
(3) Isocitrate => 2-Oxoglutarate. Isocitrate + NADP+ <=> Oxalosuccinate + NADPH + H+ (R01899, EC 1.1.1.42). Catalysed by isocitrate dehydrogenase: GFH32_09445, GFH32_10395. Then: Oxalosuccinate <=> 2-Oxoglutarate + CO2 (R00268, EC 1.1.1.42). Catalysed by isocitrate dehydrogenase: GFH32_09445, GFH32_10395. Alternatively: Isocitrate + NADP+ <=> 2-Oxoglutarate + CO2 + NADPH + H+ (R00267, EC 1.1.1.42). Catalysed by isocitrate dehydrogenase: GFH32_09445, GFH32_10395.

## Reaction sequence 3
(1) 3-Methyl-2-oxobutanoic acid + Acetyl-CoA => alpha-Isopropylmalate. alpha-Isopropylmalate + CoA <=> Acetyl-CoA + 3-Methyl-2-oxobutanoic acid + H2O (R01213, EC 2.3.3.13). Catalysed by 2-isopropylmalate synthase: GFH32_14870.
(2) alpha-Isopropylmalate => (2R,3S)-3-Isopropylmalate. alpha-Isopropylmalate <=> 2-Isopropylmaleate + H2O (R03968, EC 4.2.1.33). Catalysed by 3-isopropylmalate/(R)-2-methylmalate dehydratase large subunit: leuC (GFH32_14845); 3-isopropylmalate/(R)-2-methylmalate dehydratase small subunit: leuD (GFH32_14855). Then: (2R,3S)-3-Isopropylmalate <=> 2-Isopropylmaleate + H2O (R04001, EC 4.2.1.33). Catalysed by 3-isopropylmalate/(R)-2-methylmalate dehydratase large subunit: leuC; 3-isopropylmalate/(R)-2-methylmalate dehydratase small subunit: leuD.
(3) (2R,3S)-3-Isopropylmalate => 4-Methyl-2-oxopentanoate. (2R,3S)-3-Isopropylmalate + NAD+ <=> (2S)-2-Isopropyl-3-oxosuccinate + NADH + H+ (R04426, EC 1.1.1.85). Catalysed by 3-isopropylmalate dehydrogenase: leuB (GFH32_14865). Then: 4-Methyl-2-oxopentanoate + CO2 <=> (2S)-2-Isopropyl-3-oxosuccinate (R01652). Non-enzymatic.

## Reaction sequence 4 (genes listed for only part of it)
(1) L-Glutamate => N-Acetyl-L-glutamate. Reaction R00259. No gene is listed for this step.
(2) N-Acetyl-L-glutamate => N-Acetyl-L-glutamate 5-phosphate. ATP + N-Acetyl-L-glutamate <=> ADP + N-Acetyl-L-glutamate 5-phosphate (R02649, EC 2.7.2.8). Catalysed by acetylglutamate kinase: argB (GFH32_15150).
(3) N-Acetyl-L-glutamate 5-phosphate => N-Acetyl-L-glutamate 5-semialdehyde. N-Acetyl-L-glutamate 5-semialdehyde + Orthophosphate + NADP+ <=> N-Acetyl-L-glutamate 5-phosphate + NADPH + H+ (R03443, EC 1.2.1.38). Catalysed by N-acetyl-gamma-glutamyl-phosphate reductase: GFH32_15535.
(4) N-Acetyl-L-glutamate 5-semialdehyde => N-Acetylornithine. N-Acetylornithine + 2-Oxoglutarate <=> N-Acetyl-L-glutamate 5-semialdehyde + L-Glutamate (R02283, EC 2.6.1.11). Catalysed by acetylornithine/N-succinyldiaminopimelate aminotransferase: GFH32_15160.
(5) N-Acetylornithine => L-Ornithine. N-Acetylornithine + H2O <=> Acetate + L-Ornithine (R00669, EC 3.5.1.16). Catalysed by acetylornithine deacetylase: GFH32_15140.

## Reaction sequence 5 (genes listed for only part of it)
(1) Pyruvate => (R)-2-Methylmalate. Reaction R07399. No gene is listed for this step.
(2) (R)-2-Methylmalate => 2-Methylmaleate. (R)-2-Methylmalate <=> 2-Methylmaleate + H2O (R03896, EC 4.2.1.35). Catalysed by 3-isopropylmalate/(R)-2-methylmalate dehydratase large subunit: leuC; 3-isopropylmalate/(R)-2-methylmalate dehydratase small subunit: leuD.
(3) 2-Methylmaleate => D-erythro-3-Methylmalate. 2-Methylmaleate + H2O <=> D-erythro-3-Methylmalate (R03898, EC 4.2.1.35). Catalysed by 3-isopropylmalate/(R)-2-methylmalate dehydratase large subunit: leuC; 3-isopropylmalate/(R)-2-methylmalate dehydratase small subunit: leuD.
(4) D-erythro-3-Methylmalate => 2-Oxobutanoate. 2-Oxobutanoate + CO2 + NADH + H+ <=> D-erythro-3-Methylmalate + NAD+ (R00994, EC 1.1.1.85). Catalysed by 3-isopropylmalate dehydrogenase: leuB.

## Further reactions
  L-Aspartate => 4-Phospho-L-aspartate. ATP + L-Aspartate <=> ADP + 4-Phospho-L-aspartate (R00480, EC 2.7.2.4). Catalysed by aspartate kinase: GFH32_06805, GFH32_08170.
  4-Phospho-L-aspartate => L-Aspartate 4-semialdehyde. L-Aspartate 4-semialdehyde + Orthophosphate + NADP+ <=> 4-Phospho-L-aspartate + NADPH + H+ (R02291, EC 1.2.1.11). Catalysed by aspartate-semialdehyde dehydrogenase: GFH32_01590.
  Links 2-Oxoglutarate + L-Phenylalanine and L-Glutamate + Phenylpyruvate. L-Phenylalanine + 2-Oxoglutarate <=> Phenylpyruvate + L-Glutamate (R00694, EC 2.6.1.1). Catalysed by aspartate aminotransferase: GFH32_09880, GFH32_10425.
  Links 2-Oxoglutarate + L-Tyrosine and L-Glutamate + 3-(4-Hydroxyphenyl)pyruvate. L-Tyrosine + 2-Oxoglutarate <=> 3-(4-Hydroxyphenyl)pyruvate + L-Glutamate (R00734, EC 2.6.1.1). Catalysed by aspartate aminotransferase: GFH32_09880, GFH32_10425.
  2-Oxoglutarate => Succinyl-CoA. 2-Oxoglutarate + CoA + NAD+ <=> Succinyl-CoA + CO2 + NADH + H+ (R08549, EC 1.2.1.105). Catalysed by 2-oxoglutarate dehydrogenase E1 component: GFH32_05085; dihydrolipoyl dehydrogenase: lpdA (GFH32_02860), lpdA (GFH32_02875); 2-oxoglutarate dehydrogenase E2 component (dihydrolipoamide succinyltransferase): GFH32_04150, odhB (GFH32_05080).
  2-Oxoadipate => Glutaryl-CoA. 2-Oxoadipate + CoA + NAD+ <=> Glutaryl-CoA + CO2 + NADH + H+ (R01933, EC 1.2.1.-). Catalysed by dihydrolipoyl dehydrogenase: lpdA; 2-oxoglutarate dehydrogenase E2 component (dihydrolipoamide succinyltransferase): GFH32_04150, odhB.
  Pyruvate => Acetyl-CoA. Pyruvate + CoA + NAD+ <=> Acetyl-CoA + CO2 + NADH + H+ (R00209, EC 1.2.1.104). Catalysed by pyruvate dehydrogenase E1 component subunit alpha: pdhA (GFH32_15335); pyruvate dehydrogenase E1 component subunit beta: GFH32_18020; dihydrolipoyl dehydrogenase: lpdA; pyruvate dehydrogenase E2 component (dihydrolipoyllysine-residue acetyltransferase): GFH32_15330.
  3-Methyl-2-oxobutanoic acid => 2-Methylpropanoyl-CoA. 3-Methyl-2-oxobutanoic acid + CoA + NAD+ <=> 2-Methylpropanoyl-CoA + CO2 + NADH + H+ (R01210, EC 1.2.1.25). Catalysed by dihydrolipoyl dehydrogenase: lpdA.
  2-Oxobutanoate <=> (S)-2-Aminobutanoate. (S)-2-Aminobutanoate + 2-Oxoglutarate <=> 2-Oxobutanoate + L-Glutamate (R10991, EC 2.6.1.42). Catalysed by branched-chain amino acid aminotransferase: GFH32_02625, GFH32_08505, GFH32_14815.
  (S)-3-Methyl-2-oxopentanoic acid => (S)-2-Methylbutanoyl-CoA. (S)-3-Methyl-2-oxopentanoic acid + CoA + NAD+ <=> (S)-2-Methylbutanoyl-CoA + CO2 + NADH + H+ (R03171, EC 1.2.1.25). Catalysed by dihydrolipoyl dehydrogenase: lpdA.
  Oxaloacetate <=> L-Aspartate. L-Aspartate + 2-Oxoglutarate <=> Oxaloacetate + L-Glutamate (R00355, EC 2.6.1.1). Catalysed by aspartate aminotransferase: GFH32_09880, GFH32_10425.
  alpha-Isopropylmalate => (2R,3S)-3-Isopropylmalate. (2R,3S)-3-Isopropylmalate <=> alpha-Isopropylmalate (R10170, EC 4.2.1.33). Catalysed by 3-isopropylmalate/(R)-2-methylmalate dehydratase large subunit: leuC; 3-isopropylmalate/(R)-2-methylmalate dehydratase small subunit: leuD.
  (2R,3S)-3-Isopropylmalate => 4-Methyl-2-oxopentanoate. (2R,3S)-3-Isopropylmalate + NAD+ <=> 4-Methyl-2-oxopentanoate + CO2 + NADH + H+ (R10052, EC 1.1.1.85). Catalysed by 3-isopropylmalate dehydrogenase: leuB.
  4-Methyl-2-oxopentanoate <=> L-Leucine. L-Leucine + 2-Oxoglutarate <=> 4-Methyl-2-oxopentanoate + L-Glutamate (R01090, EC 2.6.1.42). Catalysed by branched-chain amino acid aminotransferase: GFH32_02625, GFH32_08505, GFH32_14815.
  4-Methyl-2-oxopentanoate => 3-Methylbutanoyl-CoA. 4-Methyl-2-oxopentanoate + CoA + NAD+ <=> 3-Methylbutanoyl-CoA + CO2 + NADH + H+ (R01651, EC 1.2.1.25). Catalysed by dihydrolipoyl dehydrogenase: lpdA.
  2-(2'-Methylthio)ethylmalic acid <=> 3-(2'-Methylthio)ethylmalic acid (R08620, EC 4.2.1.170). Catalysed by 3-isopropylmalate/(R)-2-methylmalate dehydratase large subunit: leuC.
  Links 2-Oxo-5-methylthiopentanoic acid and Homomethionine. 2-Oxo-5-methylthiopentanoic acid + L-Amino acid <=> Homomethionine + 2-Oxo acid (R08622, EC 2.6.1.-). Catalysed by branched-chain amino acid aminotransferase: GFH32_02625, GFH32_08505, GFH32_14815.
  2-(3'-Methylthio)propylmalic acid <=> 3-(3'-Methylthio)propylmalic acid (R08624, EC 4.2.1.170). Catalysed by 3-isopropylmalate/(R)-2-methylmalate dehydratase large subunit: leuC.
  Links 2-Oxo-6-methylthiohexanoic acid and Dihomomethionine. 2-Oxo-6-methylthiohexanoic acid + L-Amino acid <=> Dihomomethionine + 2-Oxo acid (R08626, EC 2.6.1.-). Catalysed by branched-chain amino acid aminotransferase: GFH32_02625, GFH32_08505, GFH32_14815.
  2-(4'-Methylthio)butylmalic acid <=> 3-(4'-Methylthio)butylmalic acid (R08628, EC 4.2.1.170). Catalysed by 3-isopropylmalate/(R)-2-methylmalate dehydratase large subunit: leuC.
  2-(5'-Methylthio)pentylmalic acid <=> 3-(5'-Methylthio)pentylmalic acid (R08634, EC 4.2.1.170). Catalysed by 3-isopropylmalate/(R)-2-methylmalate dehydratase large subunit: leuC.
  2-(6'-Methylthio)hexylmalic acid <=> 3-(6'-Methylthio)hexylmalic acid (R08641, EC 4.2.1.170). Catalysed by 3-isopropylmalate/(R)-2-methylmalate dehydratase large subunit: leuC.
  2-(7'-Methylthio)heptylmalic acid <=> 3-(7'-Methylthio)heptylmalic acid (R08645, EC 4.2.1.170). Catalysed by 3-isopropylmalate/(R)-2-methylmalate dehydratase large subunit: leuC.

This pathway is 2-Oxocarboxylic acid metabolism - Sphingobacterium zhuxiongii.
KEGG pathway sphe01210
Class: Pathway map

2-Oxocarboxylic acids, also called 2-oxo acids and alpha-keto acids, are the most elementary set of metabolites that includes pyruvate (2-oxopropanoate), 2-oxobutanoate, oxaloacetate (2-oxosuccinate) and 2-oxoglutarate. This diagram illustrates the architecture of chain extension and modification reaction modules for 2-oxocarboxylic acids. The chain extension module RM001 is a tricarboxylic pathway where acetyl-CoA derived carbon is used to extend the chain length by one. The chain modification modules RM002 (including RM032) and RM033, together with a reductive amination step (RC00006 or RC00036), generate basic and branched-chain amino acids, respectively. The modification module RM030 is used in the biosynthesis of glucosinolates, a class of plant secondary metabolites, for conversion to oxime followed by addition of thio-glucose moiety. Furthermore, the chain extension from 2-oxoadipate to 2-oxosuberate is followed by coenzyme B biosynthesis in methonogenic archaea.

## Modules complete in this genome
  Valine/isoleucine biosynthesis, pyruvate => valine / 2-oxobutanoate => isoleucine (M00019)
  Citrate cycle, first carbon oxidation, oxaloacetate => 2-oxoglutarate (M00010)
  Citrate cycle, second carbon oxidation, 2-oxoglutarate => oxaloacetate (M00011)
  Leucine biosynthesis, 2-oxoisovalerate => 2-oxoisocaproate (M00432)
  Pyruvate oxidation, pyruvate => acetyl-CoA (M00307)
